One subsystem of AGORA2 Acinetobacter baumannii AB TG27339, a genome-scale metabolic model of Acinetobacter baumannii AB TG27339, version 2.01: 8 reactions and 5 genes.

1. DUTP Diphosphatase, EC 3.6.1.-, 3.6.1.23, 3.6.1.9
   dUTP + H2O => dUMP + H+ + Diphosphate  (cytosol)
   Genes: B784_RS0101175

2. 5-Nucleotidase (dUMP), EC 3.1.3.5, 3.1.3.89
   dUMP + H2O => Deoxyuridine + phosphate  (cytosol)
   Genes: B784_RS0118605 or (B784_RS0112195 or B784_RS0118810)

3. 5-Nucleotidase (dCMP), EC 3.1.3.5, 3.1.3.89
   dCMP + H2O => Deoxycytidine + phosphate  (cytosol)
   Genes: B784_RS0118605

4. 5-Nucleotidase (CMP), EC 3.1.3.5, 3.1.3.91
   CMP + H2O => Cytidine + phosphate  (cytosol)
   Genes: B784_RS0118605

5. pyrimidine nucleoside phosphorylase cytosine, EC 2.4.2.2
   cytosine + alpha-D-Ribose 1-phosphate <=> Cytidine + phosphate  (cytosol)

6. 5-Nucleotidase (dTMP), EC 3.1.3.35, 3.1.3.5, 3.1.3.89
   dTMP + H2O => phosphate + Thymidine  (cytosol)
   Genes: B784_RS0118605

7. P1,P4-Bis(5-nucleosyl)-tetraphosphate nucleotidohydrolase, EC 3.6.1.17
   H2O + P1,P4-Bis(5-uridyl) tetraphosphate; UppppU <=> 2 H+ + UMP + UTP  (cytosol)
   Genes: B784_RS0118160

8. 5-Nucleotidase (UMP), EC 3.1.3.5
   H2O + UMP => phosphate + Uridine  (cytosol)
   Genes: B784_RS0118605

Subsystem: Pyrimidine catabolism